Lactobacillus acetotolerans strain UBA5231 (Tjmoutinho/Lactobacillus): Exchange and demand reactions
Organism: Lactobacillus acetotolerans
100 reactions.

Boundary reactions, extracellular, both ways: L-methionine R-oxide; Pb; Glycine; H+; L-alanylglycine; ala-L-Thr-L; ala-L-glu-L; Salicin; Cd2+; GLUM; D-Fructose; Glycerol-3-phosphate; H2O; Cu2+; D-Mannitol; Cys-Gly; Maltose; Glycerol; Gly-Met; Phosphate; L-Methionine; Choline sulfate; Zn2+; Choline; ala-L-asp-L; Sucrose; Dulcose; Gly-Phe; D-Serine; L-Glutamate; GABA; L-Serine; D-Methionine; N-Acetyl-D-glucosamine; Butyro-betaine; Gly-Cys; Ursin; XAN; Gly-Gln; Riboflavin; Sorbitol; D-Alanine; Mg; L-Malate; Na+; D-Mannose; BET; Gly-Tyr; fe3; Mn2+; Co2+; ARSENOBETAINE; L-Methionine S-oxide; 2-Oxoglutarate; Hg2+; Ala-Leu; gly-asp-L; D-Glucose; TRHL; HYXN; crotonobetaine; gly-pro-L; Gly-Leu; O2; gly-glu-L; Ala-Gln; Uracil; L-Glutamine; met-L-ala-L; gly-asn-L; K+; Ala-His; Thiamin; CELB; CO2; L-Arginine; Sulfate; ocdca; L-Isoleucine; NADP; Ca2+; Folate; L-Tryptophan; Adenosine; Spermidine; dGTP; Putrescine; Menaquinone 7; Guanosine; Uridine; Cl-; Heme; L-Valine; meso-2,6-Diaminopimelate; CoA; L-Lysine; Thymidine; D-Ribose; Deoxyadenosine.
Boundary reactions, cytosol, both ways: Biomass.